1163743.3 (emmamglass/PATHGENN): Taurine and hypotaurine metabolism
Organism: Helicobacter pylori HUP-B14
3 reactions and 5 genes.
The model file names no subsystems; reactions are grouped by the subsystem or pathway that their identifiers have in BiGG, VMH, KEGG or MetaCyc, so a group may be only a fragment of its pathway.
The model names genes by KEGG entries, such as hcn:HPB14_05265. These are probably homologs, not this organism's own genes.

1. (5-L-Glutamyl)-Peptide:Taurine 5-Glutamyltransferase (rxn06025_c), EC 2.3.2.2
   Taurine + (5-L-Glutamyl)-peptide <=> 5-Glutamyl-taurine + Peptide  (cytosol)
   Genes: hcn:HPB14_05265

2. Acetate Kinase (Ec:2.7.2.1) (rxn34299_c), EC 2.7.2.15
   ATP + Acetate <=> ADP + Acetylphosphate  (cytosol)
   Genes: hpy:HP0903m or hcn:HPB14_04390

3. Acetyl-Coa:Phosphate Acetyltransferase (rxn34298_c), EC 2.3.1.8
   Phosphate + Acetyl-CoA <=> CoA + Acetylphosphate  (cytosol)
   Genes: hcn:HPB14_04405 or hpa:HPAG1_0885